Pathway: Metabolic pathways - Shewanella sp. W3-18-1 (part 7 of 8)
KEGG pathway shw01100
Organism: Shewanella sp. W3-18-1 (Prokaryotes > Bacteria > other Gammaproteobacteria > Shewanella)
Genes are placed on KEGG's reference pathway by orthology. The organism may not use every step.

## Further reactions
  (S)-3-Methyl-2-oxopentanoic acid <=> [Dihydrolipoyllysine-residue (2-methylpropanoyl)transferase] S-(2-methylbutanoyl)dihydrolipoyllysine. (S)-3-Methyl-2-oxopentanoic acid + Enzyme N6-(lipoyl)lysine <=> [Dihydrolipoyllysine-residue (2-methylpropanoyl)transferase] S-(2-methylbutanoyl)dihydrolipoyllysine + CO2 (R04225, EC 1.2.4.4). Catalysed by 2-oxoisovalerate dehydrogenase E1 component subunit alpha: Sputw3181_2123; 2-oxoisovalerate dehydrogenase E1 component subunit beta: Sputw3181_2122.
  (S)-2-Methylbutanoyl-CoA <=> [Dihydrolipoyllysine-residue (2-methylpropanoyl)transferase] S-(2-methylbutanoyl)dihydrolipoyllysine. (S)-2-Methylbutanoyl-CoA + Enzyme N6-(dihydrolipoyl)lysine <=> CoA + [Dihydrolipoyllysine-residue (2-methylpropanoyl)transferase] S-(2-methylbutanoyl)dihydrolipoyllysine (R03174, EC 2.3.1.168). Catalysed by 2-oxoisovalerate dehydrogenase E2 component (dihydrolipoyl transacylase): Sputw3181_2121.
  D-Fructose <=> D-Fructose 6-phosphate. ATP + D-Fructose <=> ADP + D-Fructose 6-phosphate (R00760, EC 2.7.1.4). Catalysed by fructokinase: Sputw3181_2732.
  D-Fructose 1-phosphate <=> Glycerone phosphate. D-Fructose 1-phosphate <=> Glycerone phosphate + D-Glyceraldehyde (R02568, EC 4.1.2.13). Catalysed by fructose-bisphosphate aldolase, class II: Sputw3181_3298.
  D-Mannose <=> D-Mannose 6-phosphate. Protein N(pi)-phospho-L-histidine + D-Mannose <=> Protein histidine + D-Mannose 6-phosphate (R02630, EC 2.7.1.191). Catalysed by mannose PTS system EIIC component: Sputw3181_0431.
  alpha-D-Glucose <=> beta-D-Glucose (R01602, EC 5.1.3.3). Catalysed by aldose 1-epimerase: Sputw3181_0691, Sputw3181_1952.
  alpha-D-Glucose 6-phosphate <=> alpha-D-Glucose. Protein N(pi)-phospho-L-histidine + D-Glucose <=> Protein histidine + alpha-D-Glucose 6-phosphate (R02738, EC 2.7.1.199). Catalysed by sugar PTS system EIIA component: Sputw3181_1892; glucose PTS system EIICB or EIICBA component: Sputw3181_2761.
  CTP <=> CMP. CTP + H2O <=> CMP + Diphosphate (R00515, EC 3.6.1.9, 3.6.1.-). Catalysed by nucleoside triphosphate diphosphatase: Sputw3181_1253; nucleoside triphosphate pyrophosphatase: Sputw3181_3595.
  CMP <=> Cytosine. CMP + H2O <=> Cytosine + D-Ribose 5-phosphate (R00510, EC 3.2.2.10). Catalysed by pyrimidine/purine-5'-nucleotide nucleosidase: Sputw3181_2813.
  CMP <=> Cytidine. CMP + H2O <=> Cytidine + Orthophosphate (R00511, EC 3.1.3.5, 3.1.3.-). Catalysed by 5'-nucleotidase: Sputw3181_1350; 5'-nucleotidase: Sputw3181_2428; 5'/3'-nucleotidase: Sputw3181_1260; pyrimidine 5'-nucleotidase: Sputw3181_3760; 5'-nucleotidase / UDP-sugar diphosphatase: Sputw3181_1697.
  Cytidine <=> Uridine. Cytidine + H2O <=> Uridine + Ammonia (R01878, EC 3.5.4.5). Catalysed by cytidine deaminase: Sputw3181_2531.
  Uridine <=> Uracil. Uridine + H2O <=> Uracil + D-Ribose (R01080, EC 3.2.2.3, 3.2.2.8). Catalysed by pyrimidine-specific ribonucleoside hydrolase: Sputw3181_0765.
  Uracil <=> Cytosine. Cytosine + H2O <=> Uracil + Ammonia (R00974, EC 3.5.4.1). Catalysed by cytosine/creatinine deaminase: Sputw3181_2960.
  Cytidine <=> Cytosine. Cytidine + H2O <=> Cytosine + D-Ribose (R02137, EC 3.2.2.8). Catalysed by pyrimidine-specific ribonucleoside hydrolase: Sputw3181_0765.
  Cytidine <=> Cytosine. Cytidine + Orthophosphate <=> Cytosine + alpha-D-Ribose 1-phosphate (R02296, EC 2.4.2.2). Catalysed by purine/pyrimidine-nucleoside phosphorylase: Sputw3181_0229.
  CMP <=> Cytidine. ATP + Cytidine <=> ADP + CMP (R00513, EC 2.7.1.48). Catalysed by uridine kinase: Sputw3181_1791.
  CMP <=> Cytidine. UTP + Cytidine <=> UDP + CMP (R00516). Catalysed by uridine kinase: Sputw3181_1791.
  CMP <=> Cytidine. GTP + Cytidine <=> GDP + CMP (R00517, EC 2.7.1.48). Catalysed by uridine kinase: Sputw3181_1791.
  CMP <=> Cytidine. dATP + Cytidine <=> dADP + CMP (R01548). Catalysed by uridine kinase: Sputw3181_1791.
  CMP <=> Cytidine. dGTP + Cytidine <=> dGDP + CMP (R02091). Catalysed by uridine kinase: Sputw3181_1791.
  CMP <=> Cytidine. dCTP + Cytidine <=> dCDP + CMP (R02371). Catalysed by uridine kinase: Sputw3181_1791.
  CMP <=> Cytidine. dUTP + Cytidine <=> dUDP + CMP (R02372). Catalysed by uridine kinase: Sputw3181_1791.
  CDP <=> CMP. ATP + CMP <=> ADP + CDP (R00512, EC 2.7.4.25). Catalysed by CMP/dCMP kinase: Sputw3181_1970.
  dCTP <=> dUTP. dCTP + H2O <=> dUTP + Ammonia (R02325, EC 3.5.4.13). Catalysed by dCTP deaminase: Sputw3181_1792.
  dUDP <=> dUMP. ATP + dUMP <=> ADP + dUDP (R02098, EC 2.7.4.9). Catalysed by dTMP kinase: Sputw3181_1795.
  dUTP <=> UTP. UTP + Formate <=> dUTP + CO2 + H2O (R11635, EC 1.1.98.6). Catalysed by ribonucleoside-triphosphate reductase (formate): Sputw3181_2559.
  CTP <=> dCTP. CTP + Formate <=> dCTP + CO2 + H2O (R11636, EC 1.1.98.6). Catalysed by ribonucleoside-triphosphate reductase (formate): Sputw3181_2559.
  Glutaconyl-1-CoA <=> Crotonoyl-CoA. Glutaconyl-1-CoA <=> Crotonoyl-CoA + CO2 (R03028, EC 1.3.8.6, 7.2.4.5). Catalysed by carboxybiotin decarboxylase: Sputw3181_3134.
  L-Serine <=> Dehydroalanine. L-Serine <=> Dehydroalanine + H2O (R00590, EC 4.3.1.17). Catalysed by L-serine dehydratase: Sputw3181_1837.
  L-Serine <=> 5,10-Methylenetetrahydromethanopterin. L-Serine + 5,6,7,8-Tetrahydromethanopterin <=> 5,10-Methylenetetrahydromethanopterin + Glycine + H2O (R09099, EC 2.1.2.1). Catalysed by glycine hydroxymethyltransferase: Sputw3181_1232.
  D-Glycerate <=> 2-Hydroxy-3-oxopropanoate. D-Glycerate + NAD+ <=> 2-Hydroxy-3-oxopropanoate + NADH + H+ (R01745, EC 1.1.1.60). Catalysed by 2-hydroxy-3-oxopropionate reductase: Sputw3181_2435.
  D-Glycerate <=> 2-Hydroxy-3-oxopropanoate. D-Glycerate + NADP+ <=> 2-Hydroxy-3-oxopropanoate + NADPH + H+ (R01747, EC 1.1.1.60). Catalysed by 2-hydroxy-3-oxopropionate reductase: Sputw3181_2435.
  N-Acetyl-D-glucosamine <=> N-Acetyl-alpha-D-glucosamine 1-phosphate. N-Acetyl-D-glucosamine + ATP <=> N-Acetyl-alpha-D-glucosamine 1-phosphate + ADP (R08968, EC 2.7.1.162, 2.7.1.-). Catalysed by N-acetylmuramate 1-kinase: Sputw3181_3174.
  Chitobiose <=> N-Acetyl-D-glucosamine. Chitobiose + H2O <=> 2 N-Acetyl-D-glucosamine (R00022, EC 3.2.1.52). Catalysed by beta-N-acetylhexosaminidase: Sputw3181_1839; hexosaminidase: Sputw3181_3090.
  Uroporphyrinogen I <=> Coproporphyrinogen I. Uroporphyrinogen I <=> Coproporphyrinogen I + 4 CO2 (R04972, EC 4.1.1.37). Catalysed by uroporphyrinogen decarboxylase: Sputw3181_0537.
  Heme <=> Heme O. Heme + H2O + trans,trans-Farnesyl diphosphate <=> Heme O + Diphosphate (R07411, EC 2.5.1.141). Catalysed by heme o synthase: Sputw3181_0091, Sputw3181_0126.
  Heme O <=> Heme A. Heme O + H2O + 2 Acceptor <=> Heme A + 2 Reduced acceptor (R07412, EC 1.17.99.9). Catalysed by heme a synthase: Sputw3181_0127.
  Hydroxyproline <=> L-1-Pyrroline-3-hydroxy-5-carboxylate. Hydroxyproline + NAD+ <=> L-1-Pyrroline-3-hydroxy-5-carboxylate + NADH + H+ (R03291, EC 1.5.1.2). Catalysed by pyrroline-5-carboxylate reductase: Sputw3181_1323.
  Hydroxyproline <=> L-1-Pyrroline-3-hydroxy-5-carboxylate. Hydroxyproline + NADP+ <=> L-1-Pyrroline-3-hydroxy-5-carboxylate + NADPH + H+ (R03293, EC 1.5.1.2). Catalysed by pyrroline-5-carboxylate reductase: Sputw3181_1323.
  alpha-D-Ribose 1-phosphate <=> D-Ribose 5-phosphate (R01057, EC 5.4.2.2, 5.4.2.7). Catalysed by phosphoglucomutase: Sputw3181_2126; phosphopentomutase: Sputw3181_1191.
  UMP <=> UTP. UTP + H2O <=> UMP + Diphosphate (R00662, EC 3.6.1.9, 3.6.1.-). Catalysed by nucleoside triphosphate diphosphatase: Sputw3181_1253; nucleoside triphosphate pyrophosphatase: Sputw3181_3595; UTP pyrophosphatase: Sputw3181_2564.
  UMP <=> Uridine. UMP + H2O <=> Uridine + Orthophosphate (R00963, EC 3.1.3.5, 3.1.3.-). Catalysed by 5'-nucleotidase: Sputw3181_1350; 5'-nucleotidase: Sputw3181_2428; 5'/3'-nucleotidase: Sputw3181_1260; pyrimidine 5'-nucleotidase: Sputw3181_3760; 5'-nucleotidase / UDP-sugar diphosphatase: Sputw3181_1697.
  UMP <=> Uracil. UMP + Diphosphate <=> Uracil + 5-Phospho-alpha-D-ribose 1-diphosphate (R00966, EC 2.4.2.9). Catalysed by uracil phosphoribosyltransferase: Sputw3181_2425.
  UMP <=> Uridine. UTP + Uridine <=> UDP + UMP (R00967). Catalysed by uridine kinase: Sputw3181_1791.
  UMP <=> Uridine. GTP + Uridine <=> GDP + UMP (R00968, EC 2.7.1.48). Catalysed by uridine kinase: Sputw3181_1791.
  UMP <=> Uridine. ITP + Uridine <=> IDP + UMP (R00970). Catalysed by uridine kinase: Sputw3181_1791.
  UMP <=> Uridine. dGTP + Uridine <=> dGDP + UMP (R01880). Catalysed by uridine kinase: Sputw3181_1791.
  UMP <=> Uridine. dTTP + Uridine <=> dTDP + UMP (R02097). Catalysed by uridine kinase: Sputw3181_1791.
  UMP <=> Uridine. dCTP + Uridine <=> dCDP + UMP (R02327). Catalysed by uridine kinase: Sputw3181_1791.
  UMP <=> Uridine. dUTP + Uridine <=> dUDP + UMP (R02332). Catalysed by uridine kinase: Sputw3181_1791.
  UMP <=> Uracil. UMP + H2O <=> Uracil + D-Ribose 5-phosphate (R12955, EC 3.2.2.10). Catalysed by pyrimidine/purine-5'-nucleotide nucleosidase: Sputw3181_2813.
  Riboflavin <=> FMN. FMN + H2O <=> Riboflavin + Orthophosphate (R00548, EC 3.1.3.102). Catalysed by FMN hydrolase / 5-amino-6-(5-phospho-D-ribitylamino)uracil phosphatase: Sputw3181_3718.
  Thiamin diphosphate <=> Thiamin monophosphate. Thiamin diphosphate + H2O <=> Thiamin monophosphate + Orthophosphate (R00615, EC 3.6.1.-). Catalysed by ribosome biogenesis GTPase / thiamine phosphate phosphatase: Sputw3181_0653.
  Thiamin diphosphate <=> Thiamin triphosphate. Thiamin diphosphate + ADP <=> Thiamin triphosphate + AMP (R11319, EC 2.7.4.3). Catalysed by adenylate kinase: Sputw3181_1711.
  Inositol 1-phosphate <=> myo-Inositol. Inositol 1-phosphate + H2O <=> myo-Inositol + Orthophosphate (R01185, EC 3.1.3.25). Catalysed by myo-inositol-1(or 4)-monophosphatase: Sputw3181_1858.
  2-Polyprenyl-6-methoxyphenol <=> 2-Polyprenyl-6-methoxy-1,4-benzoquinone. 2-Polyprenyl-6-methoxyphenol + Oxygen <=> 2-Polyprenyl-6-methoxy-1,4-benzoquinone + H2O (R08773, EC 1.14.13.-). Catalysed by 2-octaprenyl-6-methoxyphenol hydroxylase: Sputw3181_0728.
  2-Polyprenyl-6-methoxy-1,4-benzoquinone <=> 2-Polyprenyl-3-methyl-6-methoxy-1,4-benzoquinone. 2-Polyprenyl-6-methoxy-1,4-benzoquinone + S-Adenosyl-L-methionine <=> 2-Polyprenyl-3-methyl-6-methoxy-1,4-benzoquinone + S-Adenosyl-L-homocysteine (R08774). Catalysed by demethylmenaquinone methyltransferase / 2-methoxy-6-polyprenyl-1,4-benzoquinol methylase: Sputw3181_3664.
  2-Polyprenyl-3-methyl-6-methoxy-1,4-benzoquinone <=> 2-Polyprenyl-3-methyl-5-hydroxy-6-methoxy-1,4-benzoquinone. 2-Polyprenyl-3-methyl-6-methoxy-1,4-benzoquinone + Reduced acceptor + Oxygen <=> 2-Polyprenyl-3-methyl-5-hydroxy-6-methoxy-1,4-benzoquinone + Acceptor + H2O (R08775, EC 1.14.13.-). Catalysed by 3-demethoxyubiquinol 3-hydroxylase: Sputw3181_1050.
  Links Ubiquinol and Ubiquinone. 2 Ubiquinol + Oxygen + 4 H+ <=> 2 Ubiquinone + 2 H2O + 4 H+ (R11325, EC 7.1.1.7). Catalysed by cytochrome bd ubiquinol oxidase subunit I: Sputw3181_1366, Sputw3181_3246; cytochrome bd ubiquinol oxidase subunit II: Sputw3181_1367, Sputw3181_3247.
  Links Ubiquinol and Ubiquinone. 2 Ubiquinol + Oxygen + 8 H+ <=> 2 Ubiquinone + 2 H2O + 8 H+ (R11335, EC 7.1.1.3). Catalysed by cytochrome o ubiquinol oxidase subunit II: Sputw3181_0095; cytochrome o ubiquinol oxidase subunit I: Sputw3181_0094.
  meso-2,6-Diaminoheptanedioate <=> UDP-N-acetylmuramoyl-L-alanyl-gamma-D-glutamyl-meso-2,6-diaminopimelate. ATP + UDP-N-acetylmuramoyl-L-alanyl-D-glutamate + meso-2,6-Diaminoheptanedioate <=> ADP + Orthophosphate + UDP-N-acetylmuramoyl-L-alanyl-gamma-D-glutamyl-meso-2,6-diaminopimelate (R02788, EC 6.3.2.13). Catalysed by UDP-N-acetylmuramoyl-L-alanyl-D-glutamate--2,6-diaminopimelate ligase: Sputw3181_0385.
  UDP-N-acetylmuramoyl-L-alanyl-gamma-D-glutamyl-meso-2,6-diaminopimelate <=> UDP-N-acetylmuramoyl-L-alanyl-D-glutamyl-6-carboxy-L-lysyl-D-alanyl-D-alanine. ATP + UDP-N-acetylmuramoyl-L-alanyl-gamma-D-glutamyl-meso-2,6-diaminopimelate + D-Alanyl-D-alanine <=> ADP + Orthophosphate + UDP-N-acetylmuramoyl-L-alanyl-D-glutamyl-6-carboxy-L-lysyl-D-alanyl-D-alanine (R04617, EC 6.3.2.10). Catalysed by UDP-N-acetylmuramoyl-tripeptide--D-alanyl-D-alanine ligase: Sputw3181_0386.
  UDP-N-acetylmuramoyl-L-alanyl-D-glutamyl-6-carboxy-L-lysyl-D-alanyl-D-alanine <=> Undecaprenyl-diphospho-N-acetylmuramoyl-L-alanyl-D-glutamyl-meso-2,6-diaminopimeloyl-D-alanyl-D-alanine. UDP-N-acetylmuramoyl-L-alanyl-D-glutamyl-6-carboxy-L-lysyl-D-alanyl-D-alanine + di-trans,poly-cis-Undecaprenyl phosphate <=> UMP + Undecaprenyl-diphospho-N-acetylmuramoyl-L-alanyl-D-glutamyl-meso-2,6-diaminopimeloyl-D-alanyl-D-alanine (R05630, EC 2.7.8.13). Catalysed by phospho-N-acetylmuramoyl-pentapeptide-transferase: Sputw3181_0387.
  Undecaprenyl-diphospho-N-acetylmuramoyl-L-alanyl-D-glutamyl-meso-2,6-diaminopimeloyl-D-alanyl-D-alanine <=> Undecaprenyl-diphospho-N-acetylmuramoyl-(N-acetylglucosamine)-L-alanyl-D-glutamyl-meso-2,6-diaminopimeloyl-D-alanyl-D-alanine. Undecaprenyl-diphospho-N-acetylmuramoyl-L-alanyl-D-glutamyl-meso-2,6-diaminopimeloyl-D-alanyl-D-alanine + UDP-N-acetyl-alpha-D-glucosamine <=> Undecaprenyl-diphospho-N-acetylmuramoyl-(N-acetylglucosamine)-L-alanyl-D-glutamyl-meso-2,6-diaminopimeloyl-D-alanyl-D-alanine + UDP (R05032, EC 2.4.1.227). Catalysed by UDP-N-acetylglucosamine--N-acetylmuramyl-(pentapeptide) pyrophosphoryl-undecaprenol N-acetylglucosamine transferase: Sputw3181_0390.
  UDP-glucose <=> D-Glucose 1-phosphate. UDP-glucose + H2O <=> UMP + D-Glucose 1-phosphate (R00287, EC 3.6.1.9). Catalysed by nucleoside triphosphate diphosphatase: Sputw3181_1253.
  L-Arabinonate <=> 2-Dehydro-3-deoxy-L-arabinonate. L-Arabinonate <=> 2-Dehydro-3-deoxy-L-arabinonate + H2O (R02522, EC 4.2.1.25). Catalysed by L-arabonate dehydrase: Sputw3181_1950.
  L-Arabinose <=> L-Ribulose (R01761, EC 5.3.1.4). Catalysed by L-arabinose isomerase: Sputw3181_1946.
  O-Succinyl-L-homoserine <=> 2-Oxobutanoate. O-Succinyl-L-homoserine + H2O <=> 2-Oxobutanoate + Succinate + Ammonia (R00999, EC 2.5.1.48). Catalysed by cystathionine gamma-synthase: Sputw3181_3554.
  O-Succinyl-L-homoserine <=> L-Homocysteine. O-Succinyl-L-homoserine + Hydrogen sulfide <=> L-Homocysteine + Succinate (R01288, EC 2.5.1.48). Catalysed by cystathionine gamma-synthase: Sputw3181_3554.
  (Indol-3-yl)acetamide <=> Indole-3-acetate. (Indol-3-yl)acetamide + H2O <=> Indole-3-acetate + Ammonia (R03096, EC 3.5.1.4). Catalysed by amidase: Sputw3181_1251.
  L-Formylkynurenine <=> Formylanthranilate. L-Formylkynurenine + H2O <=> Formylanthranilate + L-Alanine (R03936, EC 3.7.1.3). Catalysed by kynureninase: Sputw3181_0261.
  Anthranilate <=> L-Kynurenine. L-Kynurenine + H2O <=> Anthranilate + L-Alanine (R00987, EC 3.7.1.3). Catalysed by kynureninase: Sputw3181_0261.
  3-Hydroxyanthranilate <=> Cinnavalininate. 2 3-Hydroxyanthranilate + 4 Oxygen <=> Cinnavalininate + 2 Superoxide + 2 Hydrogen peroxide + 2 H+ (R02670, EC 1.11.1.21, 1.11.1.6). Catalysed by catalase: Sputw3181_2629, Sputw3181_3582; catalase-peroxidase: Sputw3181_0269.
  Nicotinate D-ribonucleotide <=> Deamino-NAD+. Deamino-NAD+ + H2O <=> AMP + Nicotinate D-ribonucleotide (R03004, EC 3.6.1.9). Catalysed by nucleoside triphosphate diphosphatase: Sputw3181_1253.
  Nicotinate D-ribonucleotide <=> Nicotinate D-ribonucleoside. Nicotinate D-ribonucleotide + H2O <=> Nicotinate D-ribonucleoside + Orthophosphate (R03346, EC 3.1.3.5). Catalysed by 5'-nucleotidase: Sputw3181_1350; 5'-nucleotidase: Sputw3181_2428; 5'/3'-nucleotidase: Sputw3181_1260; 5'-nucleotidase / UDP-sugar diphosphatase: Sputw3181_1697.
  Nicotinate D-ribonucleoside <=> Nicotinate. Nicotinate D-ribonucleoside + Orthophosphate <=> Nicotinate + alpha-D-Ribose 1-phosphate + H+ (R02295, EC 2.4.2.1). Catalysed by purine-nucleoside phosphorylase: Sputw3181_1192, Sputw3181_2368.
  NAD+ <=> NADP+. ATP + NAD+ <=> ADP + NADP+ (R00104, EC 2.7.1.23). Catalysed by NAD+ kinase: Sputw3181_2833.
  NAD+ <=> Nicotinamide. NAD+ + Histone N6-acetyl-L-lysine + H2O <=> Nicotinamide + Histone-L-lysine + O-Acetyl-ADP-ribose + H+ (R10633, EC 2.3.1.286). Catalysed by NAD-dependent protein deacetylase/lipoamidase: Sputw3181_1746.
  NAD+ <=> Nicotinamide. NAD+ + Protein N6-acetyl-L-lysine + H2O <=> Nicotinamide + Protein lysine + O-Acetyl-ADP-ribose + H+ (R10634, EC 2.3.1.286). Catalysed by NAD-dependent protein deacetylase/lipoamidase: Sputw3181_1746.
  NAD+ <=> NADP+. NADPH + NAD+ + H+ <=> NADP+ + NADH + H+ (R13176, EC 7.1.1.1). Catalysed by proton-translocating NAD(P)+ transhydrogenase subunit alpha: Sputw3181_0880; proton-translocating NAD(P)+ transhydrogenase subunit beta: Sputw3181_0879.
  dGDP <=> dGTP. dGTP + Pyruvate <=> dGDP + Phosphoenolpyruvate (R01858, EC 2.7.1.40). Catalysed by pyruvate kinase: Sputw3181_2144.
  dGDP <=> dGMP. ATP + dGMP <=> ADP + dGDP (R02090, EC 2.7.4.8). Catalysed by guanylate kinase: Sputw3181_3770.
  dCDP <=> dCMP. ATP + dCMP <=> ADP + dCDP (R01665, EC 2.7.4.25). Catalysed by CMP/dCMP kinase: Sputw3181_1970.
  4-Methyl-2-oxopentanoate <=> L-Leucine. L-Leucine + H2O + NAD+ <=> 4-Methyl-2-oxopentanoate + Ammonia + NADH + H+ (R01088, EC 1.4.1.9). Catalysed by leucine dehydrogenase: Sputw3181_1771.
  Links Enzyme N6-(lipoyl)lysine + 4-Methyl-2-oxopentanoate and [Dihydrolipoyllysine-residue (2-methylpropanoyl)transferase] S-(3-methylbutanoyl)dihydrolipoyllysine. 4-Methyl-2-oxopentanoate + Enzyme N6-(lipoyl)lysine <=> [Dihydrolipoyllysine-residue (2-methylpropanoyl)transferase] S-(3-methylbutanoyl)dihydrolipoyllysine + CO2 (R01702, EC 1.2.4.4). Catalysed by 2-oxoisovalerate dehydrogenase E1 component subunit alpha: Sputw3181_2123; 2-oxoisovalerate dehydrogenase E1 component subunit beta: Sputw3181_2122.
  L-Alanine <=> Pyruvate. L-Alanine + NAD+ + H2O <=> Pyruvate + Ammonia + NADH + H+ (R00396, EC 1.4.1.1). Catalysed by alanine dehydrogenase: Sputw3181_1999.
  L-Alanine <=> D-Alanine (R00401, EC 5.1.1.1). Catalysed by alanine racemase: Sputw3181_3416.
  Formate <=> CO2. Formate + NAD+ <=> H+ + CO2 + NADH (R00519, EC 1.17.1.9). Catalysed by formate dehydrogenase major subunit: Sputw3181_0894, Sputw3181_3871, Sputw3181_3875; formate dehydrogenase iron-sulfur subunit: Sputw3181_3872, Sputw3181_3876; formate dehydrogenase subunit gamma: Sputw3181_3873, Sputw3181_3877.
  4-Guanidinobutanamide <=> 4-Guanidinobutanoate. 4-Guanidinobutanamide + H2O <=> 4-Guanidinobutanoate + Ammonia (R03180, EC 3.5.1.4). Catalysed by amidase: Sputw3181_1251.
  Indole <=> L-Tryptophan. L-Serine + Indole <=> L-Tryptophan + H2O (R00674, EC 4.2.1.20). Catalysed by tryptophan synthase alpha chain: Sputw3181_1600; tryptophan synthase beta chain: Sputw3181_1601.
  Pyridoxal phosphate <=> Pyridoxamine phosphate. Pyridoxamine phosphate + H2O + Oxygen <=> Pyridoxal phosphate + Ammonia + Hydrogen peroxide (R00277, EC 1.4.3.5). Catalysed by pyridoxamine 5'-phosphate oxidase: Sputw3181_2377.
  O-Phospho-L-serine <=> L-Cysteine. O-Phospho-L-serine + Hydrogen sulfide <=> L-Cysteine + Orthophosphate (R07274, EC 2.5.1.47). Catalysed by cysteine synthase: Sputw3181_1639.
  Thymine <=> Thymidine. Thymidine + Orthophosphate <=> Thymine + 2-Deoxy-D-ribose 1-phosphate (R01570, EC 2.4.2.2, 2.4.2.4). Catalysed by thymidine phosphorylase: Sputw3181_1190; purine/pyrimidine-nucleoside phosphorylase: Sputw3181_0229.
  Thymidine <=> dTMP. ATP + Thymidine <=> ADP + dTMP (R01567, EC 2.7.1.21). Catalysed by thymidine kinase: Sputw3181_1502.
  dTTP <=> dTMP. dTTP + H2O <=> dTMP + Diphosphate (R11323, EC 3.6.1.9, 3.6.1.-). Catalysed by nucleoside triphosphate diphosphatase: Sputw3181_1253; nucleoside triphosphate pyrophosphatase: Sputw3181_3595.
  dTMP <=> Thymine. dTMP + H2O <=> Thymine + 2-Deoxy-D-ribose 1-phosphate (R12956, EC 3.2.2.10). Catalysed by pyrimidine/purine-5'-nucleotide nucleosidase: Sputw3181_2813.
  Thymidine <=> dTMP. dTMP + H2O <=> Thymidine + Orthophosphate (R01569, EC 3.1.3.5, 3.1.3.89, 3.1.3.-). Catalysed by 5'-nucleotidase: Sputw3181_1350; 5'-nucleotidase: Sputw3181_2428; 5'/3'-nucleotidase: Sputw3181_1260; 5'-deoxynucleotidase: Sputw3181_2137; pyrimidine 5'-nucleotidase: Sputw3181_3760; 5'-nucleotidase / UDP-sugar diphosphatase: Sputw3181_1697.
  Coenzyme F420 <=> Coenzyme F420-3. ATP + Coenzyme F420 + L-Glutamate <=> ADP + Coenzyme F420-3 + Orthophosphate (R09401, EC 6.3.2.32). Catalysed by gamma-F420-2:alpha-L-glutamate ligase: Sputw3181_2281.
  7,8-Diaminononanoate <=> 8-Amino-7-(carboxyamino)nonanoate. 7,8-Diaminononanoate + CO2 <=> 8-Amino-7-(carboxyamino)nonanoate (R12933, EC 6.3.3.3). Catalysed by dethiobiotin synthetase: Sputw3181_1666.
  3-Hydroxypimeloyl-CoA <=> 3-Oxopimeloyl-CoA. 3-Hydroxypimeloyl-CoA + NAD+ <=> 3-Oxopimeloyl-CoA + NADH + H+ (R05305, EC 1.1.1.35). Catalysed by 3-hydroxyacyl-CoA dehydrogenase / enoyl-CoA hydratase / 3-hydroxybutyryl-CoA epimerase: Sputw3181_1549; 3-hydroxyacyl-CoA dehydrogenase / enoyl-CoA hydratase / 3-hydroxybutyryl-CoA epimerase / enoyl-CoA isomerase: Sputw3181_0013.
  3-Oxopimeloyl-CoA <=> Glutaryl-CoA. 3-Oxopimeloyl-CoA + CoA <=> Glutaryl-CoA + Acetyl-CoA (R05586, EC 2.3.1.16). Catalysed by acetyl-CoA acyltransferase: Sputw3181_0012, Sputw3181_1548.
  Biotin <=> Biotinyl-5'-AMP. ATP + Biotin <=> Diphosphate + Biotinyl-5'-AMP (R01074, EC 6.3.4.15). Catalysed by BirA family transcriptional regulator, biotin operon repressor / biotin---[acetyl-CoA-carboxylase] ligase: Sputw3181_0140.
  Biotinyl-5'-AMP <=> Holo-[carboxylase]. Biotinyl-5'-AMP + Apo-[carboxylase] <=> AMP + Holo-[carboxylase] (R05145, EC 6.3.4.15). Catalysed by BirA family transcriptional regulator, biotin operon repressor / biotin---[acetyl-CoA-carboxylase] ligase: Sputw3181_0140.
  HCO3- <=> CO2. HCO3- + H+ <=> CO2 + H2O (R10092, EC 4.2.1.1). Catalysed by carbonic anhydrase: Sputw3181_1885.
  Maltose <=> D-Glucose. Amylose + n D-Glucose <=> n Maltose (R05196, EC 2.4.1.25). Catalysed by 4-alpha-glucanotransferase: Sputw3181_2857.
  Tetrahydrobiopterin <=> 4a-Hydroxytetrahydrobiopterin. L-Phenylalanine + Tetrahydrobiopterin + Oxygen <=> L-Tyrosine + 4a-Hydroxytetrahydrobiopterin (R07211, EC 1.14.16.1). Catalysed by phenylalanine-4-hydroxylase: Sputw3181_2715.
  4a-Hydroxytetrahydrobiopterin <=> Dihydrobiopterin. 4a-Hydroxytetrahydrobiopterin <=> Dihydrobiopterin + H2O (R04734, EC 4.2.1.96). Catalysed by 4a-hydroxytetrahydrobiopterin dehydratase: Sputw3181_2714.
  Tetrahydrobiopterin <=> 7,8-Dihydrobiopterin. Tetrahydrobiopterin + NADP+ <=> 7,8-Dihydrobiopterin + NADPH + H+ (R11765, EC 1.5.1.3). Catalysed by dihydrofolate reductase: Sputw3181_3183.
  O-Acetyl-L-serine <=> S-Sulfo-L-cysteine. O-Acetyl-L-serine + Thiosulfate <=> S-Sulfo-L-cysteine + Acetate (R03132, EC 2.5.1.144). Catalysed by S-sulfo-L-cysteine synthase (O-acetyl-L-serine-dependent): Sputw3181_3159.
  Reduced FMN <=> Prenylated FMNH2. Dimethylallyl phosphate + Reduced FMN <=> Prenylated FMNH2 + Orthophosphate (R11225, EC 2.5.1.129). Catalysed by flavin prenyltransferase: Sputw3181_3345.
  L-Ribulose 5-phosphate <=> L-Ribulose. ATP + L-Ribulose <=> ADP + L-Ribulose 5-phosphate (R02439, EC 2.7.1.16). Catalysed by L-ribulokinase: Sputw3181_1944.
  S-(Hydroxymethyl)glutathione <=> S-Formylglutathione. S-(Hydroxymethyl)glutathione + NAD+ <=> S-Formylglutathione + NADH + H+ (R06983, EC 1.1.1.284). Catalysed by S-(hydroxymethyl)glutathione dehydrogenase / alcohol dehydrogenase: Sputw3181_1835.
  S-Formylglutathione <=> Formate. S-Formylglutathione + H2O <=> Formate + Glutathione (R00527, EC 3.1.2.12). Catalysed by S-formylglutathione hydrolase: Sputw3181_1836.
  Molybdoenzyme molybdenum cofactor <=> Guanylyl molybdenum cofactor. Molybdoenzyme molybdenum cofactor + GTP <=> Guanylyl molybdenum cofactor + Diphosphate (R11581, EC 2.7.7.77). Catalysed by molybdenum cofactor guanylyltransferase: Sputw3181_0071.
  Molybdoenzyme molybdenum cofactor <=> Cytidylyl molybdenum cofactor. Molybdoenzyme molybdenum cofactor + CTP <=> Cytidylyl molybdenum cofactor + Diphosphate (R11582, EC 2.7.7.76). Catalysed by molybdenum cofactor cytidylyltransferase: Sputw3181_1582.
  Propanoate <=> Propanoyl-CoA. ATP + Propanoate + CoA <=> AMP + Diphosphate + Propanoyl-CoA (R00925, EC 6.2.1.1, 6.2.1.17). Catalysed by acetyl-CoA synthetase: Sputw3181_1659; propionyl-CoA synthetase: Sputw3181_2304.
  Propanoate <=> Propanoyl phosphate. ATP + Propanoate <=> ADP + Propanoyl phosphate (R01353, EC 2.7.2.1). Catalysed by acetate kinase: Sputw3181_1628.
  myo-Inositol 4-phosphate <=> myo-Inositol. myo-Inositol 4-phosphate + H2O <=> myo-Inositol + Orthophosphate (R01186, EC 3.1.3.25). Catalysed by myo-inositol-1(or 4)-monophosphatase: Sputw3181_1858.
  Glycerone <=> Glycerol. Glycerol + NAD+ <=> Glycerone + NADH + H+ (R01034, EC 1.1.1.6). Catalysed by glycerol dehydrogenase: Sputw3181_0997.
  Agmatine <=> N-Carbamoylputrescine. Agmatine + H2O <=> N-Carbamoylputrescine + Ammonia (R01416, EC 3.5.3.12). Catalysed by agmatine deiminase: Sputw3181_1252.
  Putrescine <=> N-Acetylputrescine. Acetyl-CoA + Putrescine <=> CoA + N-Acetylputrescine (R01154, EC 2.3.1.57). Catalysed by diamine N-acetyltransferase: Sputw3181_1842.
  3,4-Dihydroxymandelaldehyde <=> 3,4-Dihydroxyphenylethyleneglycol. 3,4-Dihydroxyphenylethyleneglycol + NAD+ <=> 3,4-Dihydroxymandelaldehyde + NADH + H+ (R04880, EC 1.1.1.1). Catalysed by S-(hydroxymethyl)glutathione dehydrogenase / alcohol dehydrogenase: Sputw3181_1835; acetaldehyde dehydrogenase / alcohol dehydrogenase: Sputw3181_2214; alcohol dehydrogenase: Sputw3181_2860.
  Creatinine <=> N-Methylhydantoin. Creatinine + H2O <=> N-Methylhydantoin + Ammonia (R02922, EC 3.5.4.21). Catalysed by cytosine/creatinine deaminase: Sputw3181_2960.
  L-Glutamate 5-semialdehyde <=> L-Glutamate. L-Glutamate 5-semialdehyde + NAD+ + H2O <=> L-Glutamate + NADH + H+ (R00245, EC 1.2.1.88). Catalysed by RHH-type transcriptional regulator, proline utilization regulon repressor / proline dehydrogenase / delta 1-pyrroline-5-carboxylate dehydrogenase: Sputw3181_0845.
  3'-Phosphoadenylyl sulfate <=> Adenylyl sulfate. 3'-Phosphoadenylyl sulfate + H2O <=> Adenylyl sulfate + Orthophosphate (R00508, EC 3.1.3.7). Catalysed by 3'(2'), 5'-bisphosphate nucleotidase: Sputw3181_2733, Sputw3181_3685.
  D-Galactose <=> D-Tagatose (R13545, EC 5.3.1.4). Catalysed by L-arabinose isomerase: Sputw3181_1946.
  sn-Glycerol 3-phosphate <=> Glycerone phosphate. sn-Glycerol 3-phosphate + NAD+ <=> Glycerone phosphate + NADH + H+ (R00842, EC 1.1.1.94). Catalysed by glycerol-3-phosphate dehydrogenase (NAD(P)+): Sputw3181_4035.
  sn-Glycerol 3-phosphate <=> Glycerone phosphate. sn-Glycerol 3-phosphate + NADP+ <=> Glycerone phosphate + NADPH + H+ (R00844, EC 1.1.1.94). Catalysed by glycerol-3-phosphate dehydrogenase (NAD(P)+): Sputw3181_4035.
  sn-Glycerol 3-phosphate <=> Glycerol. ATP + Glycerol <=> ADP + sn-Glycerol 3-phosphate (R00847, EC 2.7.1.30). Catalysed by glycerol kinase: Sputw3181_0379.
  sn-Glycerol 3-phosphate <=> Glycerone phosphate. sn-Glycerol 3-phosphate + FAD <=> Glycerone phosphate + FADH2 (R00848, EC 1.1.5.3). Catalysed by glycerol-3-phosphate dehydrogenase: Sputw3181_0890.
  sn-Glycerol 3-phosphate <=> 1-Acyl-sn-glycerol 3-phosphate. Acyl phosphate + sn-Glycerol 3-phosphate <=> 1-Acyl-sn-glycerol 3-phosphate + Orthophosphate (R12241, EC 2.3.1.275). Catalysed by acyl phosphate:glycerol-3-phosphate acyltransferase: Sputw3181_3055.
  1-Organyl-2-lyso-sn-glycero-3-phosphocholine <=> 1-Radyl-2-acyl-sn-glycero-3-phosphocholine. 1-Radyl-2-acyl-sn-glycero-3-phosphocholine + H2O <=> 1-Organyl-2-lyso-sn-glycero-3-phosphocholine + Carboxylate (R07387, EC 3.1.1.4). Catalysed by phospholipase A1/A2: Sputw3181_0900.
  1,2-Diacyl-sn-glycerol <=> Phosphatidate. ATP + 1,2-Diacyl-sn-glycerol <=> ADP + Phosphatidate (R02240, EC 2.7.1.107). Catalysed by diacylglycerol kinase (ATP): Sputw3181_2278.
  N-Acetyl-D-glucosamine 6-phosphate <=> D-Glucosamine 6-phosphate. N-Acetyl-D-glucosamine 6-phosphate + H2O <=> D-Glucosamine 6-phosphate + Acetate (R02059, EC 3.5.1.25). Catalysed by N-acetylglucosamine-6-phosphate deacetylase: Sputw3181_3087.
  Globotriaosylceramide <=> Globoside. H2O + Globoside <=> N-Acetyl-D-galactosamine + Globotriaosylceramide (R05963, EC 3.2.1.52). Catalysed by hexosaminidase: Sputw3181_3090.
  GM3 <=> GM2. GM2 + H2O <=> GM3 + N-Acetyl-D-galactosamine (R06004, EC 3.2.1.52). Catalysed by hexosaminidase: Sputw3181_3090.
  CDP-diacylglycerol <=> Phosphatidylglycerophosphate. CDP-diacylglycerol + sn-Glycerol 3-phosphate <=> CMP + Phosphatidylglycerophosphate (R01801, EC 2.7.8.5). Catalysed by CDP-diacylglycerol---glycerol-3-phosphate 3-phosphatidyltransferase: Sputw3181_2384.
  Phosphatidylglycerophosphate <=> Phosphatidylglycerol. Phosphatidylglycerophosphate + H2O <=> Phosphatidylglycerol + Orthophosphate (R02029, EC 3.1.3.27). Catalysed by phosphatidylglycerophosphatase A: Sputw3181_1240; phosphatidylglycerophosphatase B: Sputw3181_3745.
  D-Glucose 6-phosphate <=> D-Fructose 6-phosphate (R00771, EC 5.3.1.9). Catalysed by glucose-6-phosphate isomerase: Sputw3181_3117.
  Lactosylceramide sulfate <=> Gangliotriaosylceramide-II3 sulfate. Gangliotriaosylceramide-II3 sulfate + H2O <=> Lactosylceramide sulfate + N-Acetyl-D-galactosamine (R12963, EC 3.2.1.52). Catalysed by hexosaminidase: Sputw3181_3090.
  Glutathione <=> Cys-Gly. Glutathione + H2O <=> Cys-Gly + L-Glutamate (R00494, EC 3.4.19.13). Catalysed by gamma-glutamyltranspeptidase / glutathione hydrolase: Sputw3181_0717, Sputw3181_2358.
